Chitinophagaceae (asaldivar93/cobra): genome-scale metabolic model of an organism or community that the file does not name
File Chae.xml in the GitHub repository asaldivar93/cobra.

The model has 1460 reactions, 1308 metabolites and 3030 genes. Metabolites by compartment: cytosol 1159, extracellular 98, periplasm 47, intramembrane 4.
The model file names no subsystems; reactions are grouped by the subsystem or pathway that their identifiers have in BiGG, VMH, KEGG or MetaCyc, so a group may be only a fragment of its pathway.

Subsystems (reactions, genes):
- Reactions with no subsystem: 1223, 2763
- Transport: 125, 275
- Exchange and demand reactions: 112, 0

Biomass reaction _BIOMASS_Chae: 0.73224 Amino_Acids + 0.73224 FAME + 0.73224 Phospholipids + 0.73224 Intracellular_Metabolites + 0.73224 Cofactors + 0.73224 Peptidoglycan + 0.73224 RNA + 0.73224 DNA + 0.73224 Ectoine + 0.73224 Carbohydrates + 0.0063 ATP + 0.0063 H2O + 0.001 Nicotinamide adenine dinucleotide phosphate - reduced + 0.002 Nicotinamide adenine dinucleotide - reduced => biomass + 0.0063 ADP + 0.0063 Phosphate + 0.00772769 PROTON cy + 0.001 Nicotinamide adenine dinucleotide phosphate + 0.002 Nicotinamide adenine dinucleotide